Pyrimidine catabolism in Ruminococcus gnavus ATCC 29149
Subsystem of AGORA 1.03 Ruminococcus gnavus ATCC 29149, a genome-scale metabolic model of Ruminococcus gnavus ATCC 29149. It holds 10 reactions and 8 genes.

reaction | equation | compartment | EC | gene rule | PMID
CSND: Cytosine Deaminase | cytosine + H2O + H+ -> Ammonium + uracil | cytosol | 3.5.4.1 | 411470.6.peg.2858 | -
PYNP2r: Pyrimidine-Nucleoside Phosphorylase (Uracil) | phosphate + Uridine <-> alpha-D-Ribose 1-phosphate + uracil | cytosol | 2.4.2.2, 2.4.2.3 | 411470.6.peg.2189 or 411470.6.peg.2225 | -
PYNP1r: pyrimidine nucleoside phosphorylase cytosine | cytosine + alpha-D-Ribose 1-phosphate <-> Cytidine + phosphate | cytosol | - | 411470.6.peg.2225 | -
CYTD: Cytidine Deaminase | Cytidine + H2O + H+ -> Ammonium + Uridine | cytosol | 3.5.4.5 | 411470.6.peg.2220 | -
DCMPDA: DCMP Deaminase | dCMP + H2O + H+ <-> dUMP + Ammonium | cytosol | 3.5.4.12 | 411470.6.peg.2767 | -
DCYTD: Deoxycytidine Deaminase | Deoxycytidine + H2O + H+ -> Deoxyuridine + Ammonium | cytosol | 3.5.4.5 | 411470.6.peg.2220 | -
DHPM1: Dihydropyrimidinase (5, 6-Dihydrouracil) | 5,6-dihydrouracil + H2O -> N-carbamoyl-beta-alaninate + H+ | cytosol | 3.5.2.2 | 411470.6.peg.2730 | -
DHPM2: Dihydropyrimidinase (Dihydrothymine) | 5,6-dihydrothymine + H2O -> 3-Ureidoisobutyrate + H+ | cytosol | 3.5.2.2 | 411470.6.peg.2730 | -
DUTPDP: DUTP Diphosphatase | dUTP + H2O -> dUMP + H+ + Diphosphate | cytosol | 3.6.1.-, 3.6.1.23, 3.6.1.9 | 411470.6.peg.5 or 411470.6.peg.523 | -
MCSNAH1r: 5-Methylcytosine aminohydrolase | 5-Methylcytosine + H2O + H+ -> Ammonium + Thymine | cytosol | - | 411470.6.peg.2858 | -

Genes: 411470.6.peg.2858, 411470.6.peg.2220, 411470.6.peg.2767, 411470.6.peg.2730, 411470.6.peg.5, 411470.6.peg.523, 411470.6.peg.2225, 411470.6.peg.2189